AGORA2 Salmonella enterica subsp salamae str 3588 07: Tyrosine metabolism
Organism: Salmonella enterica subsp salamae str 3588 07
19 reactions and 38 genes.

reaction | equation | compartment | EC | gene rule | PMID
34DHOXPEGOX: 3, 4-Dihydroxyphenylethyleneglycol:NAD+ Oxidoreductase | 3,4-Dihydroxymandelaldehyde + H+ + NADH ⇌ 3,4-Dihydroxyphenylethyleneglycol + NAD+ | cytosol | 1.1.1.1 | WP_000864931.1 or SASAL_RS23400 or WP_000645178.1 or WP_000733199.1 or WP_000152550.1 or SASAL_RS08500 or SASAL_RS22270 or SASAL_RS12380 | -
3HPHACOX: 3-Hydroxyphenylacetate,NADH:oxygen oxidoreductase (3-hydroxylating) | 3-Hydroxyphenylacetate + H+ + NADH + O2 → (3,4-dihydroxyphenyl)acetate + H2O + NAD+ | cytosol | 1.14.13.3 | SASAL_RS01880 | -
DHPDO: 3,4-dihydroxyphenylacetate 2,3-dioxygenase | (3,4-dihydroxyphenyl)acetate + O2 → 5-Carboxymethyl-2-hydroxymuconate semialdehyde + H+ | cytosol | 1.13.11.15 | (SASAL_RS01860 or WP_000516975.1) or (SASAL_RS01860 or WP_000516975.1) | -
4C2HM6SADH: 4 carboxy 2 hydroxymuconate 6 semialdehyde dehydrogenase | 5-Carboxymethyl-2-hydroxymuconate semialdehyde + H2O + NAD+ → 5-Carboxymethyl-2-hydroxymuconate + 2 H+ + NADH | cytosol | 1.1.1.312 | SASAL_RS01865 or WP_000723524.1 | -
5CM2HMUDI: 5 carboxymethyl 2 hydroxymuconate delta isomerase | 5-Carboxymethyl-2-hydroxymuconate ⇌ 5-Carboxy-2-oxohept-3-enedioate | cytosol | 5.3.3.10 | SASAL_RS01855 or WP_001119854.1 or WP_000170623.1 | -
5C2O3EDDC: 5 carboxy 2 oxohept 3 enedioate decarboxylation | 5-Carboxy-2-oxohept-3-enedioate + H+ → 2-Hydroxyhepta-2-4-dienedioate + CO2 | cytosol | 4.1.1.68 | SASAL_RS01870 | -
HHDDI: 2-hydroxyhepta-2,4-diene-1,7-dioate isomerase | 2-Hydroxyhepta-2-4-dienedioate ⇌ 2-Oxohept-3-ene-1,7-dioate | cytosol | 4.1.1.68 | WP_000679217.1 or SASAL_RS01870 | -
OHEDH: 2-oxo-hept-3-ene-1,7-dioate hydratase | 2-Oxohept-3-ene-1,7-dioate + H2O → 2,4-Dihydroxyhept-2-enedioate | cytosol | 4.2.1.- | SASAL_RS01850 or WP_000884795.1 | -
DHEDAA: 2,4-dihydroxyhept-2-ene-1,7-dioic acid aldolase | 2,4-Dihydroxyhept-2-enedioate → Pyruvate + Succinic semialdehyde | cytosol | 4.1.2.52 | WP_000785075.1 or SASAL_RS01845 | -
GNSTOR: Gentisate:oxygen 1,2-oxidoreductase (decyclizing) | 2,5-dihydroxybenzoate + O2 ⇌ H+ + Maleylpyruvate | cytosol | - | WP_001289852.1 or SASAL_RS19790 | -
MPTI: 3-Maleylpyruvate cis-trans-isomerase | Maleylpyruvate ⇌ 3-Fumarylpyruvate | cytosol | - | WP_000861346.1 or WP_000969439.1 | -
L_AROND: Arogenate dehydrogenase (NAD+) | L-Arogenate + NAD+ ⇌ CO2 + NADH + L-tyrosine | cytosol | 1.3.1.43 | 1078775.3.3519_10_23.peg | -
2IMZS: 2-iminoacetate synthase | S-Adenosyl-L-methionine + NADPH + L-tyrosine ⇌ 5-Deoxyadenosine + H+ + Iminoglycine + L-methionine + NADP+ + p-Cresol | cytosol | - | 1078775.3.2018.peg | -
TYRTA: Tyrosine Transaminase | 2-Oxoglutarate + L-tyrosine ⇌ 3-(4-hydroxyphenyl)pyruvate + L-glutamate | cytosol | 2.6.1.1, 2.6.1.5, 2.6.1.57, 2.6.1.9 | 1078775.3.1922_16.peg or 1078775.3.3455_21.peg or 1078775.3.3921_21.peg or 1078775.3.4055_20.peg or 1078775.3.431_21.peg or 1078775.3.4656_21.peg or 1078775.3.4704_21.peg | -
34HPPORdc: 4-Hydroxyphenylpyruvate:oxygen oxidoreductase (decarboxylating) | 2 3-(4-hydroxyphenyl)pyruvate + O2 → 2 4-hydroxyphenylacetate + 2 CO2 | cytosol | - | WP_000815327.1 | -
4HP34DHPD: 4-hydroxyphenylacetate,nadh[c]:oxygen oxidoreductase (3-hydroxylating) | 4-hydroxyphenylacetate + H+ + NADH + O2 → (3,4-dihydroxyphenyl)acetate + H2O + NAD+ | cytosol | 1.14.13.3 | SASAL_RS01880 | -
PPND: prephenate dehydrogenase | NAD+ + Prephenate → 3-(4-hydroxyphenyl)pyruvate + CO2 + NADH | cytosol | 1.3.1.12 | 1078775.3.3519_10_23.peg | -
PPND2: PrephenateNADP+ oxidoreductase(decarboxylating) | NADP+ + Prephenate → 3-(4-hydroxyphenyl)pyruvate + CO2 + NADPH | cytosol | 1.3.1.13 | SASAL_RS17665 | -
RE2124C: Catechol O-Methyltransferase | S-Adenosyl-L-methionine + Tyramine → N-methyltyraminium + S-Adenosyl-L-homocysteine + H+ | cytosol | 2.1.1.6 | SASAL_RS20510 | -

Genes: 1078775.3.2018.peg, WP_000864931.1, SASAL_RS23400, WP_000645178.1, WP_000733199.1, WP_000152550.1, SASAL_RS08500, SASAL_RS22270, SASAL_RS12380, WP_000815327.1, SASAL_RS01880, SASAL_RS01865, WP_000723524.1, SASAL_RS01870, SASAL_RS01855, WP_001119854.1, WP_000170623.1, WP_000785075.1, SASAL_RS01845, SASAL_RS01860, WP_000516975.1, WP_001289852.1, SASAL_RS19790, WP_000679217.1, 1078775.3.3519_10_23.peg, WP_000861346.1, WP_000969439.1, SASAL_RS01850, WP_000884795.1, SASAL_RS17665, SASAL_RS20510, 1078775.3.1922_16.peg, 1078775.3.3455_21.peg, 1078775.3.3921_21.peg, 1078775.3.4055_20.peg, 1078775.3.431_21.peg, 1078775.3.4656_21.peg, 1078775.3.4704_21.peg